1807756.0 (lanl/friendlyNets): Phenylalanine, tyrosine and tryptophan biosynthesis
Organism: Bacteroidales bacterium H8
17 reactions and 13 genes.
The model file names no subsystems; reactions are grouped by the subsystem or pathway that their identifiers have in BiGG, VMH, KEGG or MetaCyc, so a group may be only a fragment of its pathway.

1. Phosphoenolpyruvate:D-erythrose-4-phosphate C-(1-carboxyvinyl)transferase (phosphate hydrolysing, 2-carboxy-2-oxoethyl-forming) (rxn01332_c0), EC 2.5.1.54, 4.1.2.15
   H2O + Phosphoenolpyruvate + D-Erythrose4-phosphate -> Phosphate + DAHP  (cytosol)
   Genes: MDA3822362.1 or MDA3823370.1

2. 2-Dehydro-3-deoxy-D-arabino-heptonate 7-phosphate phosphate-lyase (cyclyzing) (rxn02212_c0), EC 4.2.3.4
   DAHP -> 5-Dehydroquinate + Phosphate  (cytosol)
   Genes: MDA3823369.1

3. 3-Dehydroquinate hydro-lyase (rxn02213_c0), EC 4.2.1.10
   5-Dehydroquinate -> H2O + 3-Dehydroshikimate  (cytosol)

4. Shikimate:NADP+ 3-oxidoreductase (rxn01740_c0), EC 1.1.1.25, 1.1.1.282
   3-Dehydroshikimate + NADPH + H+ -> NADP + Shikimate  (cytosol)

5. ATP:shikimate 3-phosphotransferase (rxn01739_c0), EC 2.7.1.71
   Shikimate + ATP -> ADP + H+ + 3-phosphoshikimate  (cytosol)

6. Phosphoenolpyruvate:3-phosphoshikimate 5-O-(1-carboxyvinyl)-transferase (rxn02476_c0), EC 2.5.1.19
   3-phosphoshikimate + Phosphoenolpyruvate <-> Phosphate + 5-O--1-Carboxyvinyl-3-phosphoshikimate  (cytosol)
   Genes: MDA3821208.1

7. 5-O-(1-Carboxyvinyl)-3-phosphoshikimate phosphate-lyase (chorismate-forming) (rxn01255_c0), EC 4.2.3.5
   5-O--1-Carboxyvinyl-3-phosphoshikimate -> Phosphate + Chorismate  (cytosol)
   Genes: MDA3823367.1

8. Chorismate pyruvate-lyase (amino-accepting) (rxn00727_c0), EC 4.1.3.27
   Chorismate + L-Glutamine -> Anthranilate + Pyruvate + L-Glutamate + H+  (cytosol)
   Genes: MDA3824211.1 and MDA3824210.1

9. N-(5-Phospho-D-ribosyl)anthranilate:pyrophosphate phosphoribosyl-transferase (rxn00791_c0), EC 2.4.2.18
   Anthranilate + PRPP -> PPi + H+ + N-5-phosphoribosyl-anthranilate  (cytosol)
   Genes: MDA3824209.1

10. N-(5-Phospho-beta-D-ribosyl)anthranilate ketol-isomerase (rxn02508_c0), EC 5.3.1.24
   N-5-phosphoribosyl-anthranilate <-> 1-(2-carboxyphenylamino)-1-deoxyribulose 5-phosphate  (cytosol)
   Genes: MDA3823158.1

11. 1-(2-Carboxyphenylamino)-1-deoxy-D-ribulose-5-phosphate carboxy-lyase(cyclizing) (rxn02507_c0), EC 4.1.1.48
   H+ + 1-(2-carboxyphenylamino)-1-deoxyribulose 5-phosphate -> H2O + CO2 + Indoleglycerol phosphate  (cytosol)
   Genes: MDA3823159.1 or MDA3824208.1

12. (1S,2R)-1-C-(indol-3-yl)glycerol 3-phosphate D-glyceraldehyde-3-phosphate-lyase (rxn01682_c0), EC 4.1.2.8, 4.2.1.20
   Indoleglycerol phosphate <-> Glyceraldehyde3-phosphate + indol  (cytosol)
   Genes: MDA3823157.1 and MDA3823156.1

13. L-serine hydro-lyase (adding indole; L-tryptophan-forming) (rxn00474_c0), EC 4.2.1.122, 4.2.1.20
   L-Serine + indol -> L-Tryptophan + H2O  (cytosol)
   Genes: MDA3823157.1 and MDA3823156.1

14. Chorismate pyruvatemutase (rxn01256_c0), EC 5.4.99.5
   Chorismate -> Prephenate  (cytosol)
   Genes: MDA3823370.1

15. Prephenate:NAD+ oxidoreductase(decarboxylating) (rxn01268_c0), EC 1.3.1.12
   Prephenate + NAD -> p-hydroxyphenylpyruvate + NADH + CO2  (cytosol)
   Genes: MDA3821208.1

16. prephenate hydro-lyase (decarboxylating; phenylpyruvate-forming) (rxn01000_c0), EC 4.2.1.51, 4.2.1.91
   H+ + Prephenate -> Phenylpyruvate + H2O + CO2  (cytosol)
   Genes: MDA3823370.1

17. chorismate pyruvate-lyase (amino-accepting; anthranilate-forming) (rxn00726_c0), EC 4.1.3.27
   NH3 + Chorismate -> H2O + Pyruvate + H+ + Anthranilate  (cytosol)
   Genes: MDA3824211.1 and MDA3824210.1